A KEGG organism pathway
Organism: Actinobacillus pleuropneumoniae AP76 (serotype 7) (Prokaryotes > Bacteria > other Gammaproteobacteria > Actinobacillus)
Derived from the reference map by orthology, which does not show that the pathway is active here.

## Reactions
* Acetaldehyde => Acetyl-CoA. Acetaldehyde + CoA + NAD+ <=> Acetyl-CoA + NADH + H+ (R00228, EC 1.2.1.10). Catalysed by acetaldehyde dehydrogenase / alcohol dehydrogenase: adhE (APP7_1068).
* Phenol => 4-Hydroxybenzoate. 4-Hydroxybenzoate <=> Phenol + CO2 (R01238, EC 4.1.1.61). Catalysed by flavin prenyltransferase: ubiX (APP7_0775).
* epsilon-Caprolactone => 6-Hydroxyhexanoic acid. epsilon-Caprolactone + H2O <=> 6-Hydroxyhexanoic acid (R03751, EC 3.1.1.17). Catalysed by gluconolactonase: APP7_1627.
* 4-Hydroxyphenylacetate => 3,4-Dihydroxyphenylacetate. 4-Hydroxyphenylacetate + Oxygen + NADH + H+ <=> 3,4-Dihydroxyphenylacetate + NAD+ + H2O (R02698, EC 1.14.14.9). Catalysed by flavin reductase (NADH): hpaC (APP7_1401).
* 1-Hydroxymethylnaphthalene => 1-Naphthaldehyde. 1-Hydroxymethylnaphthalene + NAD+ <=> 1-Naphthaldehyde + NADH + H+ (R06917, EC 1.1.1.1). Catalysed by S-(hydroxymethyl)glutathione dehydrogenase / alcohol dehydrogenase: adhC (APP7_1259); acetaldehyde dehydrogenase / alcohol dehydrogenase: adhE; alcohol dehydrogenase, propanol-preferring: adhI (APP7_2047).
* (2-Naphthyl)methanol => 2-Naphthaldehyde. (2-Naphthyl)methanol + NAD+ <=> 2-Naphthaldehyde + NADH + H+ (R06927, EC 1.1.1.1). Catalysed by S-(hydroxymethyl)glutathione dehydrogenase / alcohol dehydrogenase: adhC; acetaldehyde dehydrogenase / alcohol dehydrogenase: adhE; alcohol dehydrogenase, propanol-preferring: adhI.

This pathway is Degradation of aromatic compounds - Actinobacillus pleuropneumoniae AP76 (serotype 7).
KEGG pathway apa01220
Class: Pathway map
